Pathway: Folate biosynthesis - Legionella pneumophila subsp. pneumophila Philadelphia 1 (serogroup 1)
KEGG pathway lpn00790
Organism: Legionella pneumophila subsp. pneumophila Philadelphia 1 (serogroup 1) (Prokaryotes > Bacteria > other Gammaproteobacteria > Legionella)
The steps and any description are KEGG's general ones. This genome's genes are matched to them by orthology.
Class: Metabolism > Metabolism of cofactors and vitamins

[Tetrahydrofolate biosynthesis, GTP => THF (module M00126, partly present)]
1) GTP => Formamidopyrimidine nucleoside triphosphate. GTP + H2O <=> Formamidopyrimidine nucleoside triphosphate (R00428, EC 3.5.4.16). Catalysed by GTP cyclohydrolase IA: folE2 (lpg2766).
2) Formamidopyrimidine nucleoside triphosphate => 2,5-Diaminopyrimidine nucleoside triphosphate. Formamidopyrimidine nucleoside triphosphate + H2O <=> 2,5-Diaminopyrimidine nucleoside triphosphate + Formate (R05046, EC 3.5.4.16). Catalysed by GTP cyclohydrolase IA: folE2.
3) 2,5-Diaminopyrimidine nucleoside triphosphate <=> 2,5-Diamino-6-(5'-triphosphoryl-3',4'-trihydroxy-2'-oxopentyl)-amino-4-oxopyrimidine (R05048, EC 3.5.4.16). Catalysed by GTP cyclohydrolase IA: folE2.
4) 2,5-Diamino-6-(5'-triphosphoryl-3',4'-trihydroxy-2'-oxopentyl)-amino-4-oxopyrimidine => 7,8-Dihydroneopterin 3'-triphosphate. 7,8-Dihydroneopterin 3'-triphosphate + H2O <=> 2,5-Diamino-6-(5'-triphosphoryl-3',4'-trihydroxy-2'-oxopentyl)-amino-4-oxopyrimidine (R04639, EC 3.5.4.16). Catalysed by GTP cyclohydrolase IA: folE2.
5) 7,8-Dihydroneopterin 3'-triphosphate => Dihydroneopterin phosphate. Reaction R04638. No gene is listed for this step.
6) Dihydroneopterin phosphate => 7,8-Dihydroneopterin. Reaction R04621. No gene is listed for this step.
7) 7,8-Dihydroneopterin => 6-(Hydroxymethyl)-7,8-dihydropterin. 7,8-Dihydroneopterin <=> Glycolaldehyde + 6-(Hydroxymethyl)-7,8-dihydropterin (R03504, EC 4.1.2.25). Catalysed by 7,8-dihydroneopterin aldolase/epimerase/oxygenase: lpg2029.
8) 6-(Hydroxymethyl)-7,8-dihydropterin => 6-Hydroxymethyl-7,8-dihydropterin diphosphate. ATP + 6-(Hydroxymethyl)-7,8-dihydropterin <=> AMP + 6-Hydroxymethyl-7,8-dihydropterin diphosphate (R03503, EC 2.7.6.3). Catalysed by 2-amino-4-hydroxy-6-hydroxymethyldihydropteridine diphosphokinase: lpg1539.
9) From the product of step 7: 6-(Hydroxymethyl)-7,8-dihydropterin => Dihydropteroate. 6-(Hydroxymethyl)-7,8-dihydropterin + 4-Aminobenzoate <=> Dihydropteroate + H2O (R03066, EC 2.5.1.15). Catalysed by dihydropteroate synthase: lpg2795.
10) From the product of step 8: 6-Hydroxymethyl-7,8-dihydropterin diphosphate => Dihydropteroate. 6-Hydroxymethyl-7,8-dihydropterin diphosphate + 4-Aminobenzoate <=> Diphosphate + Dihydropteroate (R03067, EC 2.5.1.15). Catalysed by dihydropteroate synthase: lpg2795.
11) Dihydropteroate => Dihydrofolate. ATP + Dihydropteroate + L-Glutamate <=> ADP + Orthophosphate + Dihydrofolate (R02237, EC 6.3.2.12, 6.3.2.17). Catalysed by dihydrofolate synthase / folylpolyglutamate synthase: folC (lpg1342).
12) Dihydrofolate <=> Tetrahydrofolate. Tetrahydrofolate + NAD+ <=> Dihydrofolate + NADH + H+ (R00936, EC 1.5.1.3). Catalysed by dihydrofolate reductase: lpg0300. Alternatively: Tetrahydrofolate + NADP+ <=> Dihydrofolate + NADPH + H+ (R00939, EC 1.5.1.3). Catalysed by dihydrofolate reductase: lpg0300.

[PreQ1 biosynthesis, GTP => 7-Aminomethyl-7-deazaguanine (module M00988, partly present)]
1) GTP => Formamidopyrimidine nucleoside triphosphate. Reaction R00428 (folE2), as in step 1 of module M00126.
2) Formamidopyrimidine nucleoside triphosphate => 2,5-Diaminopyrimidine nucleoside triphosphate. Reaction R05046 (folE2), as in step 2 of module M00126.
3) 2,5-Diaminopyrimidine nucleoside triphosphate => 2,5-Diamino-6-(5'-triphosphoryl-3',4'-trihydroxy-2'-oxopentyl)-amino-4-oxopyrimidine. Reaction R05048 (folE2), as in step 3 of module M00126.
4) 2,5-Diamino-6-(5'-triphosphoryl-3',4'-trihydroxy-2'-oxopentyl)-amino-4-oxopyrimidine => 7,8-Dihydroneopterin 3'-triphosphate. Reaction R04639 (folE2), as in step 4 of module M00126.
5) 7,8-Dihydroneopterin 3'-triphosphate => 6-Carboxy-5,6,7,8-tetrahydropterin. 7,8-Dihydroneopterin 3'-triphosphate + H2O <=> 6-Carboxy-5,6,7,8-tetrahydropterin + Acetaldehyde + Triphosphate (R09959, EC 4.1.2.50). Catalysed by 6-pyruvoyltetrahydropterin/6-carboxytetrahydropterin synthase: lpg2865.
6) 6-Carboxy-5,6,7,8-tetrahydropterin => 7-Carboxy-7-carbaguanine. 6-Carboxy-5,6,7,8-tetrahydropterin <=> 7-Carboxy-7-carbaguanine + Ammonia (R10002, EC 4.3.99.3). Catalysed by 7-carboxy-7-deazaguanine synthase: lpg2041.
7) 7-Carboxy-7-carbaguanine => 7-Cyano-7-carbaguanine. 2 ATP + Ammonia + 7-Carboxy-7-carbaguanine <=> 2 AMP + 2 Diphosphate + 7-Cyano-7-carbaguanine (R09978, EC 6.3.4.20). Catalysed by 7-cyano-7-deazaguanine synthase: lpg2886.
8) 7-Cyano-7-carbaguanine => 7-Aminomethyl-7-carbaguanine. Reaction R07605. No gene is listed for this step.

[Further reactions]
GTP => 2,5-Diamino-6-(5-phospho-D-ribosylamino)pyrimidin-4(3H)-one. GTP + 4 H2O <=> Formate + 2,5-Diamino-6-(5-phospho-D-ribosylamino)pyrimidin-4(3H)-one + 2 Orthophosphate (R00425, EC 3.5.4.25). Catalysed by 3,4-dihydroxy 2-butanone 4-phosphate synthase / GTP cyclohydrolase II: ribA (lpg1179).
7,8-Dihydroneopterin 3'-triphosphate => 6-Pyruvoyltetrahydropterin. 7,8-Dihydroneopterin 3'-triphosphate <=> 6-Pyruvoyltetrahydropterin + Triphosphate (R04286, EC 4.2.3.12). Catalysed by 6-pyruvoyltetrahydropterin/6-carboxytetrahydropterin synthase: lpg2865.
7,8-Dihydroneopterin => 7,8-Dihydroxanthopterin. 7,8-Dihydroneopterin + Oxygen <=> 7,8-Dihydroxanthopterin + Formate + Glycolaldehyde (R11037, EC 1.13.11.81). Catalysed by 7,8-dihydroneopterin aldolase/epimerase/oxygenase: lpg2029.
7,8-Dihydroneopterin <=> 7,8-Dihydromonapterin (R11073, EC 5.1.99.8). Catalysed by 7,8-dihydroneopterin aldolase/epimerase/oxygenase: lpg2029.
Dihydrofolate <=> Folate. Dihydrofolate + NAD+ <=> Folate + NADH + H+ (R02235, EC 1.5.1.3). Catalysed by dihydrofolate reductase: lpg0300.
Folate => Tetrahydrofolate. Tetrahydrofolate + 2 NAD+ <=> Folate + 2 NADH + 2 H+ (R00937, EC 1.5.1.3). Catalysed by dihydrofolate reductase: lpg0300.
Tetrahydrofolate <=> THF-L-glutamate. ATP + Tetrahydrofolate + L-Glutamate <=> ADP + Orthophosphate + THF-L-glutamate (R00942, EC 6.3.2.17). Catalysed by dihydrofolate synthase / folylpolyglutamate synthase: folC.
Folate => Tetrahydrofolate. Tetrahydrofolate + 2 NADP+ <=> Folate + 2 NADPH + 2 H+ (R00940, EC 1.5.1.3). Catalysed by dihydrofolate reductase: lpg0300.
Dihydrofolate <=> Folate. Dihydrofolate + NADP+ <=> Folate + NADPH + H+ (R02236, EC 1.5.1.3). Catalysed by dihydrofolate reductase: lpg0300.
Tetrahydrobiopterin => 4a-Hydroxytetrahydrobiopterin. L-Phenylalanine + Tetrahydrobiopterin + Oxygen <=> L-Tyrosine + 4a-Hydroxytetrahydrobiopterin (R07211, EC 1.14.16.1). Catalysed by phenylalanine-4-hydroxylase: phhA (lpg2647).
4a-Hydroxytetrahydrobiopterin => Dihydrobiopterin. 4a-Hydroxytetrahydrobiopterin <=> Dihydrobiopterin + H2O (R04734, EC 4.2.1.96). Catalysed by 4a-hydroxytetrahydrobiopterin dehydratase: lpg1999.
7,8-Dihydrobiopterin => Tetrahydrobiopterin. Tetrahydrobiopterin + NADP+ <=> 7,8-Dihydrobiopterin + NADPH + H+ (R11765, EC 1.5.1.3, 1.5.1.33). Catalysed by dihydrofolate reductase: lpg0300; pteridine reductase: lpg2863.
Chorismate => 4-Amino-4-deoxychorismate. Chorismate + L-Glutamine <=> 4-Amino-4-deoxychorismate + L-Glutamate (R01716, EC 2.6.1.85). Catalysed by para-aminobenzoate synthetase component I: lpg1557.
4-Amino-4-deoxychorismate => 4-Aminobenzoate. 4-Amino-4-deoxychorismate <=> 4-Aminobenzoate + Pyruvate (R05553, EC 4.1.3.38). Catalysed by 4-amino-4-deoxychorismate lyase: lpg0595.
Biopterin => Tetrahydrobiopterin. Tetrahydrobiopterin + 2 NADP+ <=> Biopterin + 2 NADPH + 2 H+ (R01812, EC 1.5.1.33). Catalysed by pteridine reductase: lpg2863.
Biopterin => 7,8-Dihydrobiopterin. 7,8-Dihydrobiopterin + NADP+ <=> Biopterin + NADPH + H+ (R12644, EC 1.5.1.33). Catalysed by pteridine reductase: lpg2863.
THF-polyglutamate <=> THF-polyglutamate. ATP + THF-polyglutamate(n) + L-Glutamate <=> ADP + Orthophosphate + THF-polyglutamate(n+1) (R04241, EC 6.3.2.17). Catalysed by dihydrofolate synthase / folylpolyglutamate synthase: folC.
